One subsystem of 2016_02_09_model (marichards/methanococcus), a genome-scale metabolic model of an organism or community that the file does not name: 9 reactions and 7 genes.

- H+ + L-Aspartate → CO2 + beta-Alanine in the cytosol. L-Aspartate 1-carboxy-lyase (EC 4.1.1.11, 4.1.1.15), no gene assigned. KEGG R00489.
- ATP + Pantoate + beta-Alanine → PPi + AMP + PAN in the cytosol. (R)-Pantoate:beta-alanine ligase (AMP-forming) (EC 6.3.2.1), encoded by mmp0087. KEGG R02473.
- ATP + PAN ⇌ ADP + 4-phosphopantothenate in the cytosol. ATP:pantothenate 4'-phosphotransferase (EC 2.7.1.33), encoded by mmp0398. KEGG R03018.
- CTP + L-Cysteine + 4-phosphopantothenate → CMP + PPi + (R)-4'-Phosphopantothenoyl-L-cysteine in the cytosol. phosphopantothenate-cysteine ligase (EC 6.3.2.5), encoded by mmp0204 or mmp1606. KEGG R04231.
- H+ + (R)-4'-Phosphopantothenoyl-L-cysteine → CO2 + Phosphopantetheine in the cytosol. N-[(R)-4'-Phosphopantothenoyl]-L-cysteine carboxy-lyase (EC 4.1.1.36), encoded by (mmp0204 or mmp1606) and (mmp0204 or mmp1606). KEGG R03269.
- ATP + Phosphopantetheine ⇌ PPi + Dephospho-CoA in the cytosol. ATP:pantetheine-4'-phosphate adenylyltransferase (EC 2.7.7.3), encoded by mmp1093. KEGG R03035.
- ATP + Dephospho-CoA → CoA + ADP in the cytosol. ATP:dephospho-CoA 3'-phosphotransferase (EC 2.7.1.24), encoded by mmp1071 or mmp1282. KEGG R00130.
- ATP + L-Cysteine + 4-phosphopantothenate → PPi + (R)-4'-Phosphopantothenoyl-L-cysteine + AMP in the cytosol. (R)-4'-Phosphopantothenate:L-cysteine ligase (EC 6.3.2.5), encoded by mmp0204 or mmp1606. KEGG R04230.
- H2O + 3-Methyl-2-oxobutanoate + 5,10-Methylenetetrahydromethanopterin ⇌ H4MPT + 2-Dehydropantoate in the cytosol. 5,10-Methylenetetrahydromethanopterin 3-Methyl-2-oxobutanoate methyltransferase, no gene assigned.

Genes: mmp1071, mmp1282, mmp0204, mmp1606, mmp0398, mmp1093, mmp0087

Subsystem: Coenzyme A Biosynthesis